iYali4_cobra (edkerk/YarrowiaLipolytica-GEM): Transport, lipid particle
Organism: Yarrowia lipolytica CLIB122
28 reactions.

1. ergosterol transport
   ergosterol [cytoplasm] <=> ergosterol [lipid particle]

2. H+ diffusion
   H+ [cytoplasm] <=> H+ [lipid particle]

3. coenzyme A: cytoplasm to LP
   coenzyme A [cytoplasm] <=> coenzyme A [lipid particle]

4. hexadecanoate (n-C16:0) transport, cytoplasm-lipid particle
   palmitate [cytoplasm] <=> palmitate [lipid particle]

5. hexadecenoate (n-C16:1) transport, cytoplasm-lipid particle
   palmitoleate [cytoplasm] <=> palmitoleate [lipid particle]

6. octadecanoate (n-C18:0) transport, cytoplasm-lipid particle
   stearate [cytoplasm] <=> stearate [lipid particle]

7. octadecenoate (n-C18:1) transport, cytoplasm-lipid particle
   oleate [cytoplasm] <=> oleate [lipid particle]

8. lauroyl-CoA transport, cytoplasm-lipid particle
   lauroyl-CoA [cytoplasm] <=> lauroyl-CoA [lipid particle]

9. myristoyl-CoA transport, cytoplasm-lipid particle
   myristoyl-CoA [cytoplasm] <=> myristoyl-CoA [lipid particle]

10. palmitoyl-CoA transport, cytoplasm-lipid particle
   palmitoyl-CoA [cytoplasm] <=> palmitoyl-CoA [lipid particle]

11. palmitoleoyl-CoA transport, cytoplasm-lipid particle
   palmitoleoyl-CoA [cytoplasm] <=> palmitoleoyl-CoA [lipid particle]

12. stearoyl-CoA transport, cytoplasm-lipid particle
   stearoyl-CoA [cytoplasm] <=> stearoyl-CoA [lipid particle]

13. oleoyl-CoA transport, cytoplasm-lipid particle
   oleoyl-CoA [cytoplasm] <=> oleoyl-CoA [lipid particle]

14. glycerol 3-phosphate transport, cytoplasm-lipid particle
   glycerol 3-phosphate [cytoplasm] <=> glycerol 3-phosphate [lipid particle]

15. dihydroxyacetone phosphate transport, cytoplasm-lipid particle
   dihydroxyacetone phosphate [cytoplasm] <=> dihydroxyacetone phosphate [lipid particle]

16. NADPH transport, cytoplasm-lipid particle
   NADPH [cytoplasm] <=> NADPH [lipid particle]

17. NADP(+) transport, cytoplasm-lipid particle
   NADP(+) [cytoplasm] <=> NADP(+) [lipid particle]

18. ATP transport, cytoplasm-lipid particle
   ATP [cytoplasm] <=> ATP [lipid particle]

19. AMP transport, cytoplasm-lipid particle
   AMP [cytoplasm] <=> AMP [lipid particle]

20. diphosphate transport, cytoplasm-lipid particle
   diphosphate [cytoplasm] <=> diphosphate [lipid particle]

21. H2O transport, cytoplasm-lipid particle
   H2O [cytoplasm] <=> H2O [lipid particle]

22. glycerol transport, lipid particle-cytoplasm
   glycerol [lipid particle] <=> glycerol [cytoplasm]

23. docosanoyl-CoA transport, lipid particle-cytoplasm
   docosanoyl-CoA [lipid particle] <=> docosanoyl-CoA [cytoplasm]

24. tetracosanoyl-CoA transport, lipid particle-cytoplasm
   tetracosanoyl-CoA [lipid particle] <=> tetracosanoyl-CoA [cytoplasm]

25. hexacosanoyl-CoA transport, lipid particle-cytoplasm
   hexacosanoyl-CoA [lipid particle] <=> hexacosanoyl-CoA [cytoplasm]

26. diglyceride transport, cytoplasm-lipid particle
   diglyceride [cytoplasm] <=> diglyceride [lipid particle]

27. linoleoyl-CoA transport, cytoplasm-lipid particle
   linoleoyl-CoA [cytoplasm] <=> linoleoyl-CoA [lipid particle]

28. octadecenoate (n-C18:1) transport
   linoleate [cytoplasm] <=> linoleate [lipid particle]